Blood Group Biosynthesis in an organism or community that the file does not name
Subsystem of BC07LN_62 (blhansen/GEM_method_review), a genome-scale metabolic model of an organism or community that the file does not name. It holds 8 reactions and 5 genes.
The model file names no subsystems; reactions are grouped by the subsystem or pathway that their identifiers have in BiGG, VMH, KEGG or MetaCyc, so a group may be only a fragment of its pathway.

1. UDP-GlcNAc:betaGal beta-1,3-N-acetylglucosaminyltransferase 5 (B3GNT51g)
   beta-D-galactosyl-(1->4)-beta-D-glucosyl-(1<->1)-N-acylsphingosine + UDP-N-acetyl-alpha-D-glucosamine(2-) -> N-acetyl-beta-D-glucosaminyl-(1->3)-beta-D-galactosyl-(1->4)-beta-D-glucosylceramide + proton + UDP(3-)  (Golgi apparatus)
   Genes: HGNC:15684

2. Beta galactosyltransferase (B3GALTg)
   N-acetyl-beta-D-glucosaminyl-(1->3)-beta-D-galactosyl-(1->4)-beta-D-glucosylceramide + UDP-D-galactose(2-) -> Lc4Cer + proton + UDP(3-)  (Golgi apparatus)

3. Galactoside 2-alpha-L-fucosyltransferase 1 (FUT12g), EC 2.4.1.69
   Lc4Cer + GDP-L-fucose(2-) -> alpha-L-Fuc-(1->2)-beta-D-Gal-(1->3)-beta-D-GlcNAc-(1->4)-beta-D-Gal-(1->4)-beta-D-Glc-(1->1')-Cer + GDP(3-) + proton  (Golgi apparatus)
   Genes: HGNC:4012

4. fucosyltransferase 3 (galactoside 3(4)-L-fucosyltransferase, Lewis blood group included) 1 (FUT34g)
   alpha-L-Fuc-(1->2)-beta-D-Gal-(1->3)-beta-D-GlcNAc-(1->4)-beta-D-Gal-(1->4)-beta-D-Glc-(1->1')-Cer + GDP-L-fucose(2-) -> Leb glycolipid + GDP(3-) + proton  (Golgi apparatus)
   Genes: HGNC:4014

5. UDP-GlcNAc:betaGal beta-1,3-N-acetylglucosaminyltransferase 3, Golgi apparatus (B3GNT310g)
   N-acetyl-beta-D-glucosaminyl-(1->3)-beta-D-galactosyl-(1->4)-beta-D-glucosylceramide + UDP-D-galactose(2-) -> beta-D-galactosyl-(1->4)-N-acetyl-beta-D-glucosaminyl-(1->3)-beta-D-galactosyl-(1->4)-beta-D-glucosylceramide + proton + UDP(3-)  (Golgi apparatus)
   Genes: HGNC:13528

6. Galactoside 2-alpha-L-fucosyltransferase 1 (FUT14g)
   beta-D-galactosyl-(1->4)-N-acetyl-beta-D-glucosaminyl-(1->3)-beta-D-galactosyl-(1->4)-beta-D-glucosylceramide + GDP-L-fucose(2-) -> Type IIH glycolipid + GDP(3-) + proton  (Golgi apparatus)
   Genes: HGNC:4012

7. Alpha-(1,3)-fucosyltransferase (FUT93g)
   Type IIH glycolipid + GDP-L-fucose(2-) -> alpha-L-Fuc-(1->2)-beta-D-Gal-(1->4)-[alpha-L-Fuc-(1->3)]-beta-D-GlcNAc-(1->3)-beta-D-Gal-(1->4)-beta-D-Glc-(1->1')-Cer + GDP(3-) + proton  (Golgi apparatus)
   Genes: HGNC:4020

8. Alpha-(1,3)-fucosyltransferase (FUT91g)
   beta-D-galactosyl-(1->4)-N-acetyl-beta-D-glucosaminyl-(1->3)-beta-D-galactosyl-(1->4)-beta-D-glucosylceramide + GDP-L-fucose(2-) -> Lacto-N-fucopentaosyl III ceramide + GDP(3-) + proton  (Golgi apparatus)
   Genes: HGNC:4020